AGORA2 Salmonella enterica subsp enterica serovar Typhimurium str STm11: Inositol phosphate metabolism
Organism: Salmonella enterica subsp enterica serovar Typhimurium str STm11
17 reactions and 22 genes.

1. 1-Phosphatidyl-1D-Myo-Inositol-3, 4-Bisphosphate 4-Phosphohydrolase (HMR_6549), EC 3.1.3.66
   H2O + 1-phosphatidyl-1D-myo-inositol 3,4-bisphosphate(5-) -> 1-phosphatidyl-1D-myo-inositol 3-phosphate(3-) + phosphate  (cytosol)
   Genes: B579_RS36220
   Rhea 17196; KEGG R07299

2. Phosphatidylinositol-3, 4, 5-Trisphosphate 3-Phosphatase (HMR_6550), EC 3.1.3.67
   H2O + 1-phosphatidyl-1D-myo-inositol 3,4-bisphosphate(5-) -> 1-phosphatidyl-1D-myo-inositol 4-phosphate(3-) + phosphate  (cytosol)
   Genes: WP_000106848.1

3. ATP:1-phosphatidyl-1D-myo-inositol-4-phosphate 5-phosphotransferase (PMIPPT)
   ATP + 1-phosphatidyl-1D-myo-inositol 4-phosphate(3-) <-> ADP + H+ + phosphatidylinositol 4,5-bisphosphate  (cytosol)
   Genes: WP_000983569.1 or WP_000818621.1

4. Phosphatidylinositol-3,4,5-trisphosphate 3-phosphohydrolase (PITPPH)
   H2O + 1-phosphatidyl-1D-myo-inositol 3,4,5-trisphosphate(7-) <-> phosphatidylinositol 4,5-bisphosphate + phosphate  (cytosol)
   Genes: WP_000948794.1

5. Inositol-1, 3-Bisphosphate 3-Phosphatase (MI13PP), EC 3.1.3.64
   H2O + 1D-myo-Inositol 1,3-bisphosphate -> 1D-myo-inositol 1-phosphate(2-) + phosphate  (cytosol)
   Genes: WP_000106848.1
   MetaNetX MNXR101563

6. Myo-Inositol 1-Phosphatase (MI1PP), EC 3.1.3.25
   H2O + 1D-myo-inositol 1-phosphate(2-) -> myo-inositol + phosphate  (cytosol)
   Genes: B579_RS50245
   Rhea 27673; KEGG R01185; MetaNetX MNXR101570

7. inositol 2 dehydrogenase (INS2D), EC 1.1.1.18
   myo-inositol + NAD+ -> 2-Inosose + H+ + NADH  (cytosol)
   Genes: WP_000172704.1 or WP_000736098.1
   MetaNetX MNXR3109

8. 2-Inosose dehydratase (2INSD), EC 4.2.1.44
   2-Inosose -> D-2,3-Diketo 4-deoxy-epi-inositol + H2O  (cytosol)
   Genes: B579_RS36325
   MetaNetX MNXR73960

9. D-2,3-Diketo 4-deoxy-epi-inositol dehydratase (DKDID), EC 3.7.1
   D-2,3-Diketo 4-deoxy-epi-inositol + H2O -> 2-deoxy-5-keto-D-gluconic acid + H+  (cytosol)
   Genes: B579_RS36355
   MetaNetX MNXR87216

10. 5-deoxy-glucuronate isomerase (EC 5.3.1.-) (5DGCLURI), EC 5.3.1.30
   5-Deoxy glucuronic acid <-> 2-deoxy-5-keto-D-gluconic acid  (cytosol)
   Genes: B579_RS36310 or WP_000002010.1
   MetaNetX MNXR18179

11. 2-Deoxy-5-Keto-D-gluconate kinase (D5KGK), EC 2.7.1.92
   ATP + 2-deoxy-5-keto-D-gluconic acid -> ADP + 6-phosphonato-5-dehydro-2-deoxy-D-gluconate(3-) + H+  (cytosol)
   Genes: (B579_RS36310 or WP_000002010.1) and B579_RS36350
   MetaNetX MNXR8291

12. D-2,3-Dikety 4-deoxy-epi-inisitol dehydratase (DKDID2), EC 3.7.1.22
   D-2,3-Diketo 4-deoxy-epi-inositol + H2O -> 5-Deoxy glucuronic acid + H+  (cytosol)
   Genes: B579_RS36355 or (B579_RS30605 or WP_001098914.1)
   MetaNetX MNXR75503

13. Inositol-1, 4, 5-Trisphosphate 3-Kinase (MI145PK)
   ATP + 1D-myo-inositol 1,4,5-trisphosphate(6-) -> ADP + H+ + 1D-myo-inositol 1,3,4,5-tetrakisphosphate(8-)  (cytosol)
   Genes: B579_RS46740 or WP_000561681.1
   MetaNetX MNXR101564

14. Inositol-3, 4-Bisphosphate 4-Phosphatase (MI34PP), EC 3.1.3.66
   H2O + 1D-myo-Inositol 3,4-bisphosphate -> 1D-myo-inositol 3-phosphate(2-) + phosphate  (cytosol)
   Genes: B579_RS36220
   MetaNetX MNXR100776

15. Myo-Inositol 3-Phosphatase (MI3PP), EC 3.1.3.25
   H2O + 1D-myo-inositol 3-phosphate(2-) -> myo-inositol + phosphate  (cytosol)
   Genes: B579_RS50245
   Rhea 30742; KEGG R01187; MetaNetX MNXR101574

16. Myo-Inositol 4-Phosphatase (MI4PP), EC 3.1.3.25
   H2O + 1D-myo-inositol 4-phosphate(2-) -> myo-inositol + phosphate  (cytosol)
   Genes: B579_RS50245
   Rhea 30738; KEGG R01186; MetaNetX MNXR101579

17. myo-Inositol-hexakisphosphate 6-phosphohydrolase (MINOHPPH)
   H2O + myo-inositol hexakisphosphate(12-) <-> myo-inositol 1,3,4,5,6-pentakisphosphate(10-) + phosphate  (cytosol)
   Genes: WP_000022915.1 or B579_RS51995 or WP_001132983.1 or B579_RS29795 or B579_RS33445

Genes: B579_RS36325, B579_RS36310, WP_000002010.1, B579_RS36350, B579_RS36355, B579_RS30605, WP_001098914.1, B579_RS36220, WP_000106848.1, WP_000172704.1, WP_000736098.1, B579_RS46740, WP_000561681.1, B579_RS50245, WP_000022915.1, B579_RS51995, WP_001132983.1, B579_RS29795, B579_RS33445, WP_000948794.1, WP_000983569.1, WP_000818621.1